A KEGG organism pathway
Organism: Formosa sediminum (Prokaryotes > Bacteria > Bacteroidota > Formosa)
Derived from the reference map by orthology, which does not show that the pathway is active here.

## Reactions
* 2-Hydroxy-6-ketononatrienedioate => 2-Hydroxy-2,4-pentadienoate. 2-Hydroxy-6-ketononatrienedioate + H2O <=> 2-Hydroxy-2,4-pentadienoate + Fumarate (R06789, EC 3.7.1.14). Catalysed by 2-hydroxy-6-oxonona-2,4-dienedioate hydrolase: FNB79_06380.
* Succinate + 2-Hydroxy-2,4-pentadienoate => 2-Hydroxy-6-oxonona-2,4-diene-1,9-dioate. 2-Hydroxy-2,4-pentadienoate + Succinate <=> 2-Hydroxy-6-oxonona-2,4-diene-1,9-dioate + H2O (R02603, EC 3.7.1.14). Catalysed by 2-hydroxy-6-oxonona-2,4-dienedioate hydrolase: FNB79_06380.
* 1-Hydroxymethylnaphthalene => 1-Naphthaldehyde. 1-Hydroxymethylnaphthalene + NAD+ <=> 1-Naphthaldehyde + NADH + H+ (R06917, EC 1.1.1.1). Catalysed by alcohol dehydrogenase: FNB79_16325.
* (2-Naphthyl)methanol => 2-Naphthaldehyde. (2-Naphthyl)methanol + NAD+ <=> 2-Naphthaldehyde + NADH + H+ (R06927, EC 1.1.1.1). Catalysed by alcohol dehydrogenase: FNB79_16325.

This pathway is Degradation of aromatic compounds - Formosa sediminum.
KEGG pathway fop01220
Class: Pathway map
